Pantothenate and CoA biosynthesis in [Clostridium] hylemonae
Subsystem of 89153.9 (emmamglass/ProbioticsAndWomensHealth), a genome-scale metabolic model of [Clostridium] hylemonae. It holds 13 reactions and 15 genes.
The model file names no subsystems; reactions are grouped by the subsystem or pathway that their identifiers have in BiGG, VMH, KEGG or MetaCyc, so a group may be only a fragment of its pathway.
Gene identifiers with a prefix, such as csci:HDCHBGLK_03144, appear to be sequence matches in KEGG and can belong to other species.

1. Acetolactate Synthase (rxn33164_c), EC 2.2.1.6
   2 Pyruvate + H+ => ALCTT + CO2  (cytosol)
   Genes: csci:HDCHBGLK_03144 or csci:HDCHBGLK_02849 or csci:HDCHBGLK_03395 or csci:HDCHBGLK_03394

2. 2,3-Dihydroxy-3-Methylbutanoate:Nadp+ Oxidoreductase (Isomerizing) (rxn33637_c), EC 1.1.1.86
   NADPH + H+ + ALCTT <=> NADP + 2,3-Dihydroxy-isovalerate  (cytosol)
   Genes: rgn:RGna_04455

3. 2,3-Dihydroxy-3-methylbutanoate hydro-lyase (rxn32553_c), EC 4.2.1.9
   2,3-Dihydroxy-isovalerate => H2O + 3-Methyl-2-oxobutanoate  (cytosol)
   Genes: psor:RSJ16_11640 or csci:HDCHBGLK_02848

4. CoA:apo-[acyl-carrier-protein] pantetheinephosphotransferase (rxn06023_c), EC 2.7.8.-, 2.7.8.7
   apo-ACP + CoA <=> Adenosine 3-5-bisphosphate + ACP  (cytosol)
   Genes: csci:HDCHBGLK_00927

5. ATP:pantothenate 4'-phosphotransferase (rxn02128_c), EC 2.7.1.33, 2.7.1.34
   Pantetheine + ATP <=> Phosphopantetheine + ADP + H+  (cytosol)
   Genes: csci:HDCHBGLK_00889

6. Pantetheine-Phosphate Adenylyltransferase (rxn32643_c), EC 2.7.7.3
   Phosphopantetheine + ATP => PPi + Dephospho-CoA  (cytosol)
   Genes: csci:HDCHBGLK_03085

7. Dephospho-Coa Kinase (rxn33067_c), EC 2.7.1.24
   ATP + Dephospho-CoA => ADP + CoA + H+  (cytosol)
   Genes: csci:HDCHBGLK_02905

8. ATP:pantothenate 4'-phosphotransferase (rxn03047_c), EC 2.7.1.33
   N-Pantothenoylcysteine + ATP <=> ADP + H+ + (R)-4'-Phosphopantothenoyl-L-cysteine  (cytosol)
   Genes: csci:HDCHBGLK_00889

9. N-[(R)-4'-Phosphopantothenoyl]-L-cysteine carboxy-lyase (rxn02341_c), EC 4.1.1.36
   (R)-4'-Phosphopantothenoyl-L-cysteine + H+ => CO2 + Phosphopantetheine  (cytosol)
   Genes: csci:HDCHBGLK_02230

10. (R)-Pantoate:NADP+ 2-oxidoreductase (rxn37906_c), EC 1.1.1.169
   Pantoate + NADP <=> 2-Dehydropantoate + NADPH + H+  (cytosol)
   Genes: amij:EQM06_10170 or sdz:Asd1617_00381 or tde:TDE0353

11. ATP:pantothenate 4-phosphotransferase (R03018_c)
   PAN [extracellular] + H2O [cytosol] + ATP [cytosol] => ADP [cytosol] + Phosphate [cytosol] + H+ [cytosol] + PAN [cytosol]

12. ATP:pantothenate 4'-phosphotransferase (rxn12510_c), EC 2.7.1.33
   PAN + ATP <=> ADP + H+ + 4-phosphopantothenate  (cytosol)
   Genes: csci:HDCHBGLK_00889

13. (R)-4'-Phosphopantothenate:L-Cysteine Ligase (rxn09177_c), EC 6.3.2.5
   4-phosphopantothenate + CTP + L-Cysteine => PPi + CMP + 2 H+ + (R)-4'-Phosphopantothenoyl-L-cysteine  (cytosol)
   Genes: csci:HDCHBGLK_02230

Genes: psor:RSJ16_11640, csci:HDCHBGLK_02848, csci:HDCHBGLK_03085, csci:HDCHBGLK_03144, csci:HDCHBGLK_02849, csci:HDCHBGLK_03395, csci:HDCHBGLK_03394, csci:HDCHBGLK_02905, csci:HDCHBGLK_00927, csci:HDCHBGLK_02230, rgn:RGna_04455, csci:HDCHBGLK_00889, amij:EQM06_10170, sdz:Asd1617_00381, tde:TDE0353